Glucosinolate biosynthesis in Stenotrophomonas maltophilia (strain K279a)
Subsystem of Path2Models BMID000000141348, a genome-scale metabolic model of Stenotrophomonas maltophilia (strain K279a). It holds 4 reactions and 5 genes.
The model assigns no subsystems; reactions are grouped by the KEGG pathway of their KEGG reaction, so a group may be only a fragment of its pathway. Arrows are two-way because the pipeline did not curate directions.

1. L-methionine:2-oxo-acid aminotransferase, EC 2.6.1.-, 2.6.1.88
   4-methylthio-2-oxobutanoate + an L-amino acid <-> a 2-oxocarboxylate + L-methionine zwitterion  (intracellular)
   Genes: MetaCyc_GJE8_3159_MONOMER
   KEGG R08618

2. L-Valine:2-oxoglutarate aminotransferase, EC 2.6.1.42, 2.6.1.6
   3-methyl-2-oxobutanoate + L-glutamate <-> L-valine zwitterion + 2-oxoglutarate  (intracellular)
   Genes: Smlt0860 or Smlt3523 or Smlt3957 or MetaCyc_GJE8_831_MONOMER
   KEGG R01214

3. L-Isoleucine:2-oxoglutarate aminotransferase, EC 2.6.1.42, 2.6.1.67
   2-oxoglutarate + L-isoleucine zwitterion <-> (S)-3-methyl-2-oxovalerate + L-glutamate  (intracellular)
   Genes: Smlt0860 or Smlt3523 or MetaCyc_GJE8_831_MONOMER
   KEGG R02199

4. L-Leucine:2-oxoglutarate aminotransferase, EC 2.6.1.42, 2.6.1.6, 2.6.1.67
   4-methyl-2-oxopentanoate + L-glutamate <-> L-leucine zwitterion + 2-oxoglutarate  (intracellular)
   Genes: Smlt0860 or Smlt3523 or MetaCyc_GJE8_831_MONOMER
   KEGG R01090